Pathway: Tropane, piperidine and pyridine alkaloid biosynthesis - Pseudoxanthomonas sp. JC1303
KEGG pathway psjc00960
Organism: Pseudoxanthomonas sp. JC1303
Derived from the reference map by orthology, which does not show that the pathway is active here.
Only part of this genome's gene assignments is listed here.
Class: Metabolism > Biosynthesis of other secondary metabolites

[Reactions]
  L-Phenylalanine <=> Phenylpyruvate. L-Phenylalanine + 2-Oxoglutarate <=> Phenylpyruvate + L-Glutamate (R00694, EC 2.6.1.9). Catalysed by histidinol-phosphate aminotransferase: hisC (ACORQU_19440).
